A KEGG organism pathway
Organism: Shewanella psychrotolerans (Prokaryotes > Bacteria > other Gammaproteobacteria > Shewanella)
The steps and any description are KEGG's general ones. This genome's genes are matched to them by orthology.
Only part of this genome's gene assignments is listed here. (part 7 of 7)

Further reactions:
* Biotinyl-5'-AMP <=> Holo-[carboxylase]. Biotinyl-5'-AMP + Apo-[carboxylase] <=> AMP + Holo-[carboxylase] (R05145, EC 6.3.4.15). Catalysed by BirA family transcriptional regulator, biotin operon repressor / biotin---[acetyl-CoA-carboxylase] ligase: birA.
* HCO3- <=> CO2. HCO3- + H+ <=> CO2 + H2O (R10092, EC 4.2.1.1). Catalysed by carbonic anhydrase: can (K0I62_10360).
* Starch <=> alpha-D-Glucose. Starch + H2O <=> D-Glucose + Starch (R01790, EC 3.2.1.3). Catalysed by glucoamylase: K0I62_10275.
* Maltose <=> D-Glucose. Maltose + H2O <=> 2 D-Glucose (R00028, EC 3.2.1.20). Catalysed by alpha-glucosidase: K0I62_10220.
* Maltose <=> D-Glucose. Amylose + n D-Glucose <=> n Maltose (R05196, EC 2.4.1.25). Catalysed by 4-alpha-glucanotransferase: malQ.
* Tetrahydrobiopterin <=> 4a-Hydroxytetrahydrobiopterin. L-Phenylalanine + Tetrahydrobiopterin + Oxygen <=> L-Tyrosine + 4a-Hydroxytetrahydrobiopterin (R07211, EC 1.14.16.1). Catalysed by phenylalanine-4-hydroxylase: phhA.
* Tetrahydrobiopterin <=> 7,8-Dihydrobiopterin. Tetrahydrobiopterin + NADP+ <=> 7,8-Dihydrobiopterin + NADPH + H+ (R11765, EC 1.5.1.3). Catalysed by dihydrofolate reductase: folA.
* S-(Hydroxymethyl)glutathione <=> S-Formylglutathione. S-(Hydroxymethyl)glutathione + NAD+ <=> S-Formylglutathione + NADH + H+ (R06983, EC 1.1.1.284). Catalysed by S-(hydroxymethyl)glutathione dehydrogenase / alcohol dehydrogenase: K0I62_12000.
* S-Formylglutathione <=> Formate. S-Formylglutathione + H2O <=> Formate + Glutathione (R00527, EC 3.1.2.12). Catalysed by S-formylglutathione hydrolase: fghA (K0I62_11995).
* Molybdoenzyme molybdenum cofactor <=> Guanylyl molybdenum cofactor. Molybdoenzyme molybdenum cofactor + GTP <=> Guanylyl molybdenum cofactor + Diphosphate (R11581, EC 2.7.7.77). Catalysed by molybdenum cofactor guanylyltransferase: mobA (K0I62_18365).
* Molybdoenzyme molybdenum cofactor <=> Cytidylyl molybdenum cofactor. Molybdoenzyme molybdenum cofactor + CTP <=> Cytidylyl molybdenum cofactor + Diphosphate (R11582, EC 2.7.7.76). Catalysed by molybdenum cofactor cytidylyltransferase: K0I62_08040.
* 5-Oxoproline <=> L-Glutamate. ATP + 5-Oxoproline + 2 H2O <=> ADP + Orthophosphate + L-Glutamate (R00251, EC 3.5.2.9). Catalysed by 5-oxoprolinase (ATP-hydrolysing) subunit A: pxpA (K0I62_00025); 5-oxoprolinase (ATP-hydrolysing) subunit B: pxpB (K0I62_00035).
* Propanoate <=> Propanoyl-CoA. ATP + Propanoate + CoA <=> AMP + Diphosphate + Propanoyl-CoA (R00925, EC 6.2.1.1, 6.2.1.17). Catalysed by acetyl-CoA synthetase: acs; propionyl-CoA synthetase: K0I62_06385.
* Propanoate <=> Propanoyl phosphate. ATP + Propanoate <=> ADP + Propanoyl phosphate (R01353, EC 2.7.2.1). Catalysed by acetate kinase: ackA.
* myo-Inositol 4-phosphate <=> myo-Inositol. myo-Inositol 4-phosphate + H2O <=> myo-Inositol + Orthophosphate (R01186, EC 3.1.3.25). Catalysed by myo-inositol-1(or 4)-monophosphatase: suhB.
* Agmatine <=> N-Carbamoylputrescine. Agmatine + H2O <=> N-Carbamoylputrescine + Ammonia (R01416, EC 3.5.3.12). Catalysed by agmatine deiminase: aguA (K0I62_02235).
* 3,4-Dihydroxymandelaldehyde <=> 3,4-Dihydroxyphenylethyleneglycol. 3,4-Dihydroxyphenylethyleneglycol + NAD+ <=> 3,4-Dihydroxymandelaldehyde + NADH + H+ (R04880, EC 1.1.1.1). Catalysed by S-(hydroxymethyl)glutathione dehydrogenase / alcohol dehydrogenase: K0I62_12000; acetaldehyde dehydrogenase / alcohol dehydrogenase: adhE; alcohol dehydrogenase: yiaY (K0I62_05080).
* L-Glutamate 5-semialdehyde <=> L-Glutamate. L-Glutamate 5-semialdehyde + NAD+ + H2O <=> L-Glutamate + NADH + H+ (R00245, EC 1.2.1.88). Catalysed by RHH-type transcriptional regulator, proline utilization regulon repressor / proline dehydrogenase / delta 1-pyrroline-5-carboxylate dehydrogenase: putA.
* 3'-Phosphoadenylyl sulfate <=> Adenylyl sulfate. 3'-Phosphoadenylyl sulfate + H2O <=> Adenylyl sulfate + Orthophosphate (R00508, EC 3.1.3.7). Catalysed by 3'(2'), 5'-bisphosphate nucleotidase: cysQ (K0I62_00585), cysQ (K0I62_12655).
* D-Galactose <=> D-Tagatose (R13545, EC 5.3.1.4). Catalysed by L-arabinose isomerase: araA.
* sn-Glycerol 3-phosphate <=> Glycerone phosphate. sn-Glycerol 3-phosphate + NAD+ <=> Glycerone phosphate + NADH + H+ (R00842, EC 1.1.1.94). Catalysed by glycerol-3-phosphate dehydrogenase (NAD(P)+): gpsA (K0I62_18860).
* sn-Glycerol 3-phosphate <=> Glycerone phosphate. sn-Glycerol 3-phosphate + NADP+ <=> Glycerone phosphate + NADPH + H+ (R00844, EC 1.1.1.94). Catalysed by glycerol-3-phosphate dehydrogenase (NAD(P)+): gpsA.
* sn-Glycerol 3-phosphate <=> Glycerol. ATP + Glycerol <=> ADP + sn-Glycerol 3-phosphate (R00847, EC 2.7.1.30). Catalysed by glycerol kinase: glpK (K0I62_01890).
* sn-Glycerol 3-phosphate <=> 1-Acyl-sn-glycerol 3-phosphate. Acyl phosphate + sn-Glycerol 3-phosphate <=> 1-Acyl-sn-glycerol 3-phosphate + Orthophosphate (R12241, EC 2.3.1.275). Catalysed by acyl phosphate:glycerol-3-phosphate acyltransferase: plsY (K0I62_15060).
* N-Acetyl-D-glucosamine 6-phosphate <=> D-Glucosamine 6-phosphate. N-Acetyl-D-glucosamine 6-phosphate + H2O <=> D-Glucosamine 6-phosphate + Acetate (R02059, EC 3.5.1.25). Catalysed by N-acetylglucosamine-6-phosphate deacetylase: nagA (K0I62_14455).
* Globotriaosylceramide <=> Globoside. H2O + Globoside <=> N-Acetyl-D-galactosamine + Globotriaosylceramide (R05963, EC 3.2.1.52). Catalysed by hexosaminidase: K0I62_14465.
* GM3 <=> GM2. GM2 + H2O <=> GM3 + N-Acetyl-D-galactosamine (R06004, EC 3.2.1.52). Catalysed by hexosaminidase: K0I62_14465.
* CDP-diacylglycerol <=> Phosphatidylglycerophosphate. CDP-diacylglycerol + sn-Glycerol 3-phosphate <=> CMP + Phosphatidylglycerophosphate (R01801, EC 2.7.8.5). Catalysed by CDP-diacylglycerol---glycerol-3-phosphate 3-phosphatidyltransferase: pgsA (K0I62_10480).
* Cardiolipin <=> Phosphatidylglycerol. 2 Phosphatidylglycerol <=> Cardiolipin + Glycerol (R07390, EC 2.7.8.-). Catalysed by cardiolipin synthase A/B: cls (K0I62_10015).
* D-Glucose 6-phosphate <=> D-Fructose 6-phosphate (R00771, EC 5.3.1.9). Catalysed by glucose-6-phosphate isomerase: pgi.
* Lactosylceramide sulfate <=> Gangliotriaosylceramide-II3 sulfate. Gangliotriaosylceramide-II3 sulfate + H2O <=> Lactosylceramide sulfate + N-Acetyl-D-galactosamine (R12963, EC 3.2.1.52). Catalysed by hexosaminidase: K0I62_14465.
* Glutathione <=> Cys-Gly. Glutathione + H2O <=> Cys-Gly + L-Glutamate (R00494, EC 3.4.19.13). Catalysed by gamma-glutamyltranspeptidase / glutathione hydrolase: ggt (K0I62_11230).
* Cys-Gly <=> Glycine + L-Cysteine. Cys-Gly + H2O <=> L-Cysteine + Glycine (R00899, EC 3.4.11.2, 3.4.11.23). Catalysed by aminopeptidase N: pepN (K0I62_03870), pepN (K0I62_08855); PepB aminopeptidase: pepB (K0I62_15915).
* Glutathione <=> (5-L-Glutamyl)-L-amino acid. Glutathione + L-Amino acid <=> Cys-Gly + (5-L-Glutamyl)-L-amino acid (R01262, EC 2.3.2.2). Catalysed by gamma-glutamyltranspeptidase / glutathione hydrolase: ggt.
* R-S-Glutathione <=> R-S-Cysteinylglycine. R-S-Glutathione + H2O <=> R-S-Cysteinylglycine + L-Glutamate (R03916, EC 2.3.2.2). Catalysed by gamma-glutamyltranspeptidase / glutathione hydrolase: ggt.
* R-S-Cysteinylglycine <=> S-Substituted L-cysteine. R-S-Cysteinylglycine + H2O <=> S-Substituted L-cysteine + Glycine (R04951, EC 3.4.11.2, 3.4.11.23). Catalysed by aminopeptidase N: pepN; PepB aminopeptidase: pepB.
* Glutathione disulfide <=> Glutathione. 2 Glutathione + NADP+ <=> Glutathione disulfide + NADPH + H+ (R00115, EC 1.8.1.7). Catalysed by glutathione reductase (NADPH): gorA (K0I62_18255).
* Glutathione disulfide <=> Glutathione. Hydrogen peroxide + 2 Glutathione <=> Glutathione disulfide + 2 H2O (R00274, EC 1.11.1.9). Catalysed by glutathione peroxidase: K0I62_13570, K0I62_14330.
* 4-Hydroxy-2-oxoglutarate <=> Glyoxylate. 4-Hydroxy-2-oxoglutarate <=> Pyruvate + Glyoxylate (R00470, EC 4.1.3.42). Catalysed by 2-dehydro-3-deoxyphosphogluconate aldolase / (4S)-4-hydroxy-2-oxoglutarate aldolase: K0I62_10535.
* L-Asparagine <=> L-Aspartate. L-Asparagine + H2O <=> L-Aspartate + Ammonia (R00485, EC 3.5.1.1). Catalysed by L-asparaginase: ansA (K0I62_09965); L-asparaginase / beta-aspartyl-peptidase: K0I62_11305.
* L-Asparagine <=> L-Aspartate. ATP + L-Aspartate + L-Glutamine + H2O <=> AMP + Diphosphate + L-Asparagine + L-Glutamate (R00578, EC 6.3.5.4). Catalysed by asparagine synthase (glutamine-hydrolysing): asnB (K0I62_12180).
* ITP <=> IDP. ITP + H2O <=> IDP + Orthophosphate (R00719, EC 3.6.1.73). Catalysed by inosine/xanthosine triphosphatase: yjjX (K0I62_15760).
* ITP <=> IMP. ITP + H2O <=> IMP + Diphosphate (R00720, EC 3.6.1.66). Catalysed by XTP/dITP diphosphohydrolase: rdgB; nucleoside triphosphate diphosphatase: mazG.
* ITP <=> IDP. ATP + IDP <=> ADP + ITP (R00722, EC 2.7.4.6). Catalysed by nucleoside-diphosphate kinase: ndk.
* Ethanol <=> Acetaldehyde. Ethanol + NAD+ <=> Acetaldehyde + NADH + H+ (R00754, EC 1.1.1.1). Catalysed by S-(hydroxymethyl)glutathione dehydrogenase / alcohol dehydrogenase: K0I62_12000; acetaldehyde dehydrogenase / alcohol dehydrogenase: adhE; alcohol dehydrogenase: yiaY.
* D-Ribose <=> D-Ribose 5-phosphate. ATP + D-Ribose <=> ADP + D-Ribose 5-phosphate (R01051, EC 2.7.1.15). Catalysed by ribokinase: rbsK (K0I62_03440).
* ADP-ribose <=> D-Ribose 5-phosphate. ADP-ribose + H2O <=> AMP + D-Ribose 5-phosphate (R01054, EC 3.6.1.13, 3.6.1.-). Catalysed by ADP-ribose diphosphatase: nudF (K0I62_16585); ADP compounds hydrolase: nudE (K0I62_00580).
* Butanal <=> Butanoyl-CoA. Butanal + CoA + NAD+ <=> Butanoyl-CoA + NADH + H+ (R01172, EC 1.2.1.10). Catalysed by acetaldehyde dehydrogenase / alcohol dehydrogenase: adhE.
* O-Acetyl-L-homoserine <=> L-Homocysteine. O-Acetyl-L-homoserine + Hydrogen sulfide <=> L-Homocysteine + Acetate (R01287, EC 2.5.1.49). Catalysed by O-acetylhomoserine (thiol)-lyase: K0I62_13470.
* Cob(I)alamin <=> Cobamide coenzyme. ATP + Cob(I)alamin <=> Triphosphate + Cobamide coenzyme (R01492, EC 2.5.1.17). Catalysed by cob(I)alamin adenosyltransferase: cobO.
* Deoxycytidine <=> dCMP. dCMP + H2O <=> Deoxycytidine + Orthophosphate (R01664, EC 3.1.3.5, 3.1.3.89, 3.1.3.-). Catalysed by 5'-nucleotidase: K0I62_12170; 5'/3'-nucleotidase: surE; 5'-deoxynucleotidase: yfbR; pyrimidine 5'-nucleotidase: yjjG; 5'-nucleotidase / UDP-sugar diphosphatase: ushA.
* Pyridoxal <=> Pyridoxamine. Pyridoxamine + H2O + Oxygen <=> Pyridoxal + Ammonia + Hydrogen peroxide (R01710, EC 1.4.3.5). Catalysed by pyridoxamine 5'-phosphate oxidase: pdxH.
* Pyridoxal <=> Pyridoxine. Pyridoxine + Oxygen <=> Pyridoxal + Hydrogen peroxide (R01711, EC 1.4.3.5). Catalysed by pyridoxamine 5'-phosphate oxidase: pdxH.
* (R)-S-Lactoylglutathione <=> (R)-Lactate. (R)-S-Lactoylglutathione + H2O <=> Glutathione + (R)-Lactate (R01736, EC 3.1.2.6). Catalysed by hydroxyacylglutathione hydrolase: K0I62_08030, gloB (K0I62_11015).
* 2-Keto-D-gluconic acid <=> D-Gluconic acid. D-Gluconic acid + FAD <=> 2-Keto-D-gluconic acid + FADH2 (R01741, EC 1.1.99.3). Catalysed by gluconate 2-dehydrogenase alpha chain: K0I62_04805.
* O-Acetyl-L-homoserine <=> L-Homoserine. Acetyl-CoA + L-Homoserine <=> CoA + O-Acetyl-L-homoserine (R01776, EC 2.3.1.31). Catalysed by homoserine O-succinyltransferase/O-acetyltransferase: metA.
* O-Acetyl-L-homoserine <=> L-Homocysteine. O-Acetyl-L-homoserine + Thiosulfate + Thioredoxin + H+ <=> L-Homocysteine + Sulfite + Thioredoxin disulfide + Acetate (R02026). Catalysed by cystathionine gamma-synthase: metB; O-acetylhomoserine (thiol)-lyase: K0I62_13470.
* Mannitol <=> D-Mannitol 1-phosphate. D-Mannitol 1-phosphate + H2O <=> Mannitol + Orthophosphate (R02167, EC 3.1.3.22). Catalysed by mannitol-1-/sugar-/sorbitol-6-/2-deoxyglucose-6-phosphatase: hxpB (K0I62_17220).
* Nicotinamide-beta-riboside <=> Nicotinamide. Nicotinamide-beta-riboside + Orthophosphate <=> Nicotinamide + alpha-D-Ribose 1-phosphate (R02294, EC 2.4.2.1). Catalysed by purine-nucleoside phosphorylase: deoD.
* Nicotinamide-beta-riboside <=> Nicotinamide D-ribonucleotide. Nicotinamide D-ribonucleotide + H2O <=> Nicotinamide-beta-riboside + Orthophosphate (R02323, EC 3.1.3.5). Catalysed by 5'-nucleotidase: K0I62_12170; 5'/3'-nucleotidase: surE; 5'-nucleotidase / UDP-sugar diphosphatase: ushA.
* Nicotinamide D-ribonucleotide <=> NAD+. NAD+ + H2O <=> AMP + Nicotinamide D-ribonucleotide (R00103, EC 3.6.1.9). Catalysed by nucleoside triphosphate diphosphatase: mazG.
* Nicotinamide D-ribonucleotide <=> NAD+. ATP + Nicotinamide D-ribonucleotide <=> Diphosphate + NAD+ (R00137, EC 2.7.7.18). Catalysed by nicotinate-nucleotide adenylyltransferase: nadD.
* Deoxycytidine <=> Deoxyuridine. Deoxycytidine + H2O <=> Deoxyuridine + Ammonia (R02485, EC 3.5.4.5). Catalysed by cytidine deaminase: cdd.
* Deoxyuridine <=> dUMP. ATP + Deoxyuridine <=> ADP + dUMP (R02099, EC 2.7.1.21). Catalysed by thymidine kinase: K0I62_06305.
* Deoxyuridine <=> dUMP. dUMP + H2O <=> Deoxyuridine + Orthophosphate (R02102, EC 3.1.3.5, 3.1.3.89, 3.1.3.-). Catalysed by 5'-nucleotidase: K0I62_12170; 5'/3'-nucleotidase: surE; 5'-deoxynucleotidase: yfbR; pyrimidine 5'-nucleotidase: yjjG; 5'-nucleotidase / UDP-sugar diphosphatase: ushA.
* Deoxyuridine <=> Uracil. Deoxyuridine + Orthophosphate <=> Uracil + 2-Deoxy-D-ribose 1-phosphate (R02484, EC 2.4.2.3, 2.4.2.4, 2.4.2.1). Catalysed by uridine phosphorylase: udp; thymidine phosphorylase: deoA; purine-nucleoside phosphorylase: deoD.
* (R)-S-Lactoylglutathione <=> Methylglyoxal. (R)-S-Lactoylglutathione <=> Glutathione + Methylglyoxal (R02530, EC 4.4.1.5). Catalysed by lactoylglutathione lyase: gloA (K0I62_10740).
* beta-D-Fructose 6-phosphate <=> alpha-D-Glucose 6-phosphate. alpha-D-Glucose 6-phosphate <=> beta-D-Fructose 6-phosphate (R02740, EC 5.3.1.9). Catalysed by glucose-6-phosphate isomerase: pgi.
* 2-Deoxy-D-ribose 5-phosphate <=> D-Glyceraldehyde 3-phosphate. 2-Deoxy-D-ribose 5-phosphate <=> D-Glyceraldehyde 3-phosphate + Acetaldehyde (R01066, EC 4.1.2.4). Catalysed by deoxyribose-phosphate aldolase: deoC (K0I62_13895).
* 2-Deoxy-D-ribose 5-phosphate <=> Deoxyribose. 2-Deoxy-D-ribose 5-phosphate + ADP <=> Deoxyribose + ATP (R02750, EC 2.7.1.15). Catalysed by ribokinase: rbsK.
* 3-Oxoacyl-[acyl-carrier protein] <=> (3R)-3-Hydroxyacyl-[acyl-carrier protein]. (3R)-3-Hydroxyacyl-[acyl-carrier protein] + NADP+ <=> 3-Oxoacyl-[acyl-carrier protein] + NADPH + H+ (R02767, EC 1.1.1.100). Catalysed by 3-oxoacyl-[acyl-carrier protein] reductase: K0I62_01555, K0I62_08295, fabG.
* (3R)-3-Hydroxyacyl-[acyl-carrier protein] <=> trans-2,3-Dehydroacyl-[acyl-carrier protein]. (3R)-3-Hydroxyacyl-[acyl-carrier protein] <=> trans-2,3-Dehydroacyl-[acyl-carrier protein] + H2O (R10208, EC 4.2.1.59). Catalysed by 3-hydroxyacyl-[acyl-carrier protein] dehydratase / trans-2-decenoyl-[acyl-carrier protein] isomerase: fabA; 3-hydroxyacyl-[acyl-carrier-protein] dehydratase: fabZ.
* UDP-N-acetylmuramoyl-L-alanine <=> UDP-N-acetylmuramoyl-L-alanyl-D-glutamate. ATP + UDP-N-acetylmuramoyl-L-alanine + D-Glutamate <=> ADP + Orthophosphate + UDP-N-acetylmuramoyl-L-alanyl-D-glutamate (R02783, EC 6.3.2.9). Catalysed by UDP-N-acetylmuramoylalanine--D-glutamate ligase: murD (K0I62_01945).
* UDP-N-acetylmuramoyl-L-alanyl-gamma-D-glutamyl-L-lysine <=> UDPMurNAc(oyl-L-Ala-D-gamma-Glu-L-Lys-D-Ala-D-Ala). ATP + UDP-N-acetylmuramoyl-L-alanyl-gamma-D-glutamyl-L-lysine + D-Alanyl-D-alanine <=> ADP + Orthophosphate + UDPMurNAc(oyl-L-Ala-D-gamma-Glu-L-Lys-D-Ala-D-Ala) (R04573, EC 6.3.2.10). Catalysed by UDP-N-acetylmuramoyl-tripeptide--D-alanyl-D-alanine ligase: murF.
* UDPMurNAc(oyl-L-Ala-D-gamma-Glu-L-Lys-D-Ala-D-Ala) <=> MurAc(oyl-L-Ala-D-gamma-Glu-L-Lys-D-Ala-D-Ala)-diphospho-undecaprenol. UDPMurNAc(oyl-L-Ala-D-gamma-Glu-L-Lys-D-Ala-D-Ala) + di-trans,poly-cis-Undecaprenyl phosphate <=> UMP + MurAc(oyl-L-Ala-D-gamma-Glu-L-Lys-D-Ala-D-Ala)-diphospho-undecaprenol (R05629, EC 2.7.8.13). Catalysed by phospho-N-acetylmuramoyl-pentapeptide-transferase: mraY.
* MurAc(oyl-L-Ala-D-gamma-Glu-L-Lys-D-Ala-D-Ala)-diphospho-undecaprenol <=> Undecaprenyl-diphospho-N-acetylmuramoyl-(N-acetylglucosamine)-L-alanyl-gamma-D-glutamyl-L-lysyl-D-alanyl-D-alanine. MurAc(oyl-L-Ala-D-gamma-Glu-L-Lys-D-Ala-D-Ala)-diphospho-undecaprenol + UDP-N-acetyl-alpha-D-glucosamine <=> Undecaprenyl-diphospho-N-acetylmuramoyl-(N-acetylglucosamine)-L-alanyl-gamma-D-glutamyl-L-lysyl-D-alanyl-D-alanine + UDP (R05662, EC 2.4.1.227). Catalysed by UDP-N-acetylglucosamine--N-acetylmuramyl-(pentapeptide) pyrophosphoryl-undecaprenol N-acetylglucosamine transferase: murG.
* XTP <=> Xanthosine 5'-phosphate. XTP + H2O <=> Xanthosine 5'-phosphate + Diphosphate (R02720, EC 3.6.1.66). Catalysed by XTP/dITP diphosphohydrolase: rdgB.
* Pantetheine <=> Pantetheine 4'-phosphate. ATP + Pantetheine <=> ADP + Pantetheine 4'-phosphate (R02971, EC 2.7.1.33). Catalysed by type I pantothenate kinase: coaA.
* UDP-N-acetylmuramoyl-L-alanine <=> UDP-N-acetylmuramate. ATP + UDP-N-acetylmuramate + L-Alanine <=> ADP + Orthophosphate + UDP-N-acetylmuramoyl-L-alanine (R03193, EC 6.3.2.8). Catalysed by UDP-N-acetylmuramate--alanine ligase: murC (K0I62_01960).
* O-Acetyl-L-homoserine <=> L-Cystathionine. O-Acetyl-L-homoserine + L-Cysteine <=> L-Cystathionine + Acetate (R03217, EC 2.5.1.48). Catalysed by cystathionine gamma-synthase: metB.
* 2-Carboxy-2,5-dihydro-5-oxofuran-2-acetate <=> 2-Oxo-2,3-dihydrofuran-5-acetate. 2-Carboxy-2,5-dihydro-5-oxofuran-2-acetate <=> 2-Oxo-2,3-dihydrofuran-5-acetate + CO2 (R03470, EC 4.1.1.44). Catalysed by 4-carboxymuconolactone decarboxylase: K0I62_18265.
* 3'-AMP <=> Adenosine. 3'-AMP + H2O <=> Adenosine + Orthophosphate (R01562, EC 3.1.3.6). Catalysed by 5'/3'-nucleotidase: surE.
* 3'-UMP <=> Uridine. 3'-UMP + H2O <=> Uridine + Orthophosphate (R01877, EC 3.1.3.6). Catalysed by 5'/3'-nucleotidase: surE.
* Carbamate <=> Carbamoyl phosphate. ATP + Carbamate <=> ADP + Carbamoyl phosphate (R01395, EC 6.3.5.5). Catalysed by carbamoyl-phosphate synthase large subunit: carB; carbamoyl-phosphate synthase small subunit: carA.
* Hydrogen selenide <=> Selenophosphoric acid. ATP + Hydrogen selenide + H2O <=> AMP + Selenophosphoric acid + Orthophosphate (R03595, EC 2.7.9.3). Catalysed by selenide, water dikinase: selD (K0I62_00605).
* Glutaminyl-tRNA <=> L-Glutamine. ATP + L-Glutamine + tRNA(Gln) <=> AMP + Diphosphate + Glutaminyl-tRNA (R03652, EC 6.1.1.18). Catalysed by glutaminyl-tRNA synthetase: glnS (K0I62_06595).
* 3'-CMP <=> Cytidine. 3'-CMP + H2O <=> Cytidine + Orthophosphate (R02370, EC 3.1.3.6). Catalysed by 5'/3'-nucleotidase: surE.
* 3-Hydroxyisovaleryl-CoA <=> 3-Methylcrotonyl-CoA. 3-Hydroxyisovaleryl-CoA <=> 3-Methylcrotonyl-CoA + H2O (R04137, EC 4.2.1.17). Catalysed by enoyl-CoA hydratase: K0I62_01350, K0I62_02760; 3-hydroxyacyl-CoA dehydrogenase / enoyl-CoA hydratase / 3-hydroxybutyryl-CoA epimerase: fadJ; 3-hydroxyacyl-CoA dehydrogenase / enoyl-CoA hydratase / 3-hydroxybutyryl-CoA epimerase / enoyl-CoA isomerase: fadB.
* Globoside <=> alpha-D-Galactosyl-(1->4)-beta-D-galactosyl-(1->4)-beta-D-glucosyl-(1<->1)-ceramide. alpha-D-Galactosyl-(1->4)-beta-D-galactosyl-(1->4)-beta-D-glucosyl-(1<->1)-ceramide + N-Acetyl-D-galactosamine <=> Globoside + H2O (R04184, EC 3.2.1.52). Catalysed by hexosaminidase: K0I62_14465.
* (2S,3S)-3-Hydroxy-2-methylbutanoyl-CoA <=> 2-Methylacetoacetyl-CoA. (2S,3S)-3-Hydroxy-2-methylbutanoyl-CoA + NAD+ <=> 2-Methylacetoacetyl-CoA + NADH + H+ (R04203, EC 1.1.1.35). Catalysed by 3-hydroxyacyl-CoA dehydrogenase / enoyl-CoA hydratase / 3-hydroxybutyryl-CoA epimerase: fadJ; 3-hydroxyacyl-CoA dehydrogenase / enoyl-CoA hydratase / 3-hydroxybutyryl-CoA epimerase / enoyl-CoA isomerase: fadB.
* (2S,3S)-3-Hydroxy-2-methylbutanoyl-CoA <=> 2-Methylbut-2-enoyl-CoA. (2S,3S)-3-Hydroxy-2-methylbutanoyl-CoA <=> 2-Methylbut-2-enoyl-CoA + H2O (R04204, EC 4.2.1.17). Catalysed by enoyl-CoA hydratase: K0I62_01350, K0I62_02760; 3-hydroxyacyl-CoA dehydrogenase / enoyl-CoA hydratase / 3-hydroxybutyryl-CoA epimerase: fadJ; 3-hydroxyacyl-CoA dehydrogenase / enoyl-CoA hydratase / 3-hydroxybutyryl-CoA epimerase / enoyl-CoA isomerase: fadB.
* N-Acetyl-D-galactosaminyl-(N-acetylneuraminyl)-D-galactosyl-D-glucosylceramide <=> GM3. N-Acetyl-D-galactosaminyl-(N-acetylneuraminyl)-D-galactosyl-D-glucosylceramide + H2O <=> GM3 + N-Acetyl-D-galactosamine (R04586, EC 3.2.1.52). Catalysed by hexosaminidase: K0I62_14465.
* L-Selenocysteine <=> L-Selenocystathionine. O-Phosphorylhomoserine + L-Selenocysteine <=> L-Selenocystathionine + Orthophosphate (R04944, EC 2.5.1.48). Catalysed by cystathionine gamma-synthase: metB.
* L-Selenocystathionine <=> Selenohomocysteine. L-Selenocystathionine + H2O <=> Selenohomocysteine + Ammonia + Pyruvate (R04941, EC 4.4.1.13). Catalysed by cysteine-S-conjugate beta-lyase: K0I62_08785.
* Selenohomocysteine <=> L-Selenomethionine. Selenohomocysteine + 5-Methyltetrahydropteroyltri-L-glutamate <=> L-Selenomethionine + Tetrahydropteroyltri-L-glutamate (R09365, EC 2.1.1.13, 2.1.1.14). Catalysed by 5-methyltetrahydrofolate--homocysteine methyltransferase: metH; 5-methyltetrahydropteroyltriglutamate--homocysteine methyltransferase: metE.
* L-Selenomethionine <=> Methaneselenol. L-Selenomethionine + H2O <=> Methaneselenol + Ammonia + 2-Oxobutanoate (R04770, EC 4.4.1.11). Catalysed by methionine-gamma-lyase: K0I62_06735.
* L-Selenomethionine <=> Selenomethionyl-tRNA(Met). ATP + L-Selenomethionine + tRNA(Met) <=> AMP + Diphosphate + Selenomethionyl-tRNA(Met) (R04773, EC 6.1.1.10). Catalysed by methionyl-tRNA synthetase: metG (K0I62_11960).
* L-Selenocysteine <=> L-Selenocystathionine. O-Succinyl-L-homoserine + L-Selenocysteine <=> L-Selenocystathionine + Succinate (R04946, EC 2.5.1.48). Catalysed by cystathionine gamma-synthase: metB.
* GA2 <=> Lactosylceramide. GA2 + H2O <=> Lactosylceramide + N-Acetyl-D-galactosamine (R03492, EC 3.2.1.52). Catalysed by hexosaminidase: K0I62_14465.
* Guanosine 3'-phosphate <=> Guanosine. Guanosine 3'-phosphate + H2O <=> Guanosine + Orthophosphate (R02148, EC 3.1.3.6). Catalysed by 5'/3'-nucleotidase: surE.
* trans-3-Chloroallyl aldehyde <=> trans-3-Chloro-2-propene-1-ol. trans-3-Chloro-2-propene-1-ol + NAD+ <=> trans-3-Chloroallyl aldehyde + NADH + H+ (R05233, EC 1.1.1.1). Catalysed by S-(hydroxymethyl)glutathione dehydrogenase / alcohol dehydrogenase: K0I62_12000; acetaldehyde dehydrogenase / alcohol dehydrogenase: adhE; alcohol dehydrogenase: yiaY.
* cis-3-Chloroallyl aldehyde <=> cis-3-Chloro-2-propene-1-ol. cis-3-Chloro-2-propene-1-ol + NAD+ <=> cis-3-Chloroallyl aldehyde + NADH + H+ (R05234, EC 1.1.1.1). Catalysed by S-(hydroxymethyl)glutathione dehydrogenase / alcohol dehydrogenase: K0I62_12000; acetaldehyde dehydrogenase / alcohol dehydrogenase: adhE; alcohol dehydrogenase: yiaY.
* Reduced riboflavin <=> Riboflavin. Reduced riboflavin + NADP+ <=> Riboflavin + NADPH + H+ (R05707, EC 1.5.1.41). Catalysed by NAD(P)H-flavin reductase: fre.
* L-Allothreonine <=> Glycine. L-Allothreonine <=> Glycine + Acetaldehyde (R06171, EC 4.1.2.48). Catalysed by threonine aldolase: ltaE.
* Reduced riboflavin <=> Riboflavin. Reduced riboflavin + NAD+ <=> Riboflavin + NADH + H+ (R09750, EC 1.5.1.41). Catalysed by NAD(P)H-flavin reductase: fre.
* (S)-2-Aminobutanoate <=> 2-Oxobutanoate. (S)-2-Aminobutanoate + 2-Oxoglutarate <=> 2-Oxobutanoate + L-Glutamate (R10991, EC 2.6.1.42). Catalysed by branched-chain amino acid aminotransferase: K0I62_17725, K0I62_17775.
* gamma-L-Glutamyl-L-2-aminobutyrate <=> Ophthalmate. ATP + gamma-L-Glutamyl-L-2-aminobutyrate + Glycine <=> ADP + Orthophosphate + Ophthalmate (R10994, EC 6.3.2.3). Catalysed by glutathione synthase: gshB.
* H. pylori KDO2-lipid IVA <=> Stearoyl-KDO2-lipid IVA. Octadecanoyl-[acyl-carrier protein] + H. pylori KDO2-lipid IVA <=> Stearoyl-KDO2-lipid IVA + Acyl-carrier protein (R12193, EC 2.3.1.-). Catalysed by Kdo2-lipid IVA lauroyltransferase/acyltransferase: lpxL.
* Acyl-[acyl-carrier protein] <=> Acyl phosphate. Acyl-[acyl-carrier protein] + Orthophosphate <=> Acyl phosphate + Acyl-carrier protein (R12240, EC 2.3.1.274). Catalysed by phosphate acyltransferase: plsX (K0I62_11830).
* Acyl-[acyl-carrier protein] + Malonyl-[acyl-carrier protein] <=> 3-Oxoacyl-[acyl-carrier protein] + CO2 + Acyl-carrier protein (R02768, EC 2.3.1.179, 2.3.1.41). Catalysed by 3-oxoacyl-[acyl-carrier-protein] synthase I: K0I62_01565, fabB; 3-oxoacyl-[acyl-carrier-protein] synthase II: K0I62_01550, fabF.

Other genes on the map:
* ccoN (K0I62_09350): cytochrome-c oxidase, cbb3-type subunit I [K00404; EC 7.1.1.9]
* ccoO (K0I62_09345): cytochrome-c oxidase, cbb3-type subunit II [K00405]
* ccoP (K0I62_09335): cytochrome-c oxidase, cbb3-type subunit III [K00406]
* K0I62_09340: cbb3-type cytochrome c oxidase subunit 3 [K00407]
* petA (K0I62_02825): ubiquinol-cytochrome c reductase iron-sulfur subunit [K00411; EC 7.1.1.8]
* K0I62_02830: cytochrome bc complex cytochrome b subunit [K00412]
* K0I62_02835: cytochrome c1 [K00413]
* cydX (K0I62_13310): cytochrome bd-I oxidase subunit CydX [K00424; EC 7.1.1.7]
* K0I62_00610: fatty acid desaturase [K00507; EC 1.14.19.1]
* atpB (K0I62_19085): F0F1 ATP synthase subunit A [K02108]
* atpF (K0I62_19075): F-type H+-transporting ATPase subunit b [K02109]
* atpE (K0I62_19080): F-type H+-transporting ATPase subunit c [K02110]
* atpA (K0I62_19065): F-type H+/Na+-transporting ATPase subunit alpha [K02111; EC 7.1.2.2, 7.2.2.1]
* atpD (K0I62_19055): F-type H+/Na+-transporting ATPase subunit beta [K02112; EC 7.1.2.2, 7.2.2.1]
* atpH (K0I62_19070): F-type H+-transporting ATPase subunit delta [K02113]
* atpC (K0I62_19050): F-type H+-transporting ATPase subunit epsilon [K02114]
* atpG (K0I62_19060): F-type H+-transporting ATPase subunit gamma [K02115]
* ctaD (K0I62_00555): cytochrome c oxidase subunit I [K02274; EC 7.1.1.9]
* coxB (K0I62_00560): cytochrome c oxidase subunit II [K02275; EC 7.1.1.9]
* nagB (K0I62_03785): glucosamine-6-phosphate deaminase [K02564; EC 3.5.99.6]
* mrcB (K0I62_15895): penicillin-binding protein 1B [K05365; EC 2.4.99.28, 3.4.16.4]
* mrdA (K0I62_04875): penicillin-binding protein 2 [K05515; EC 3.4.16.4]
* dacB (K0I62_09855): serine-type D-Ala-D-Ala carboxypeptidase/endopeptidase (penicillin-binding protein 4) [K07259; EC 3.4.16.4, 3.4.21.-]

Name of this pathway: Metabolic pathways - Shewanella psychrotolerans
KEGG pathway spsj01100

Modules complete in this genome:
* Valine/isoleucine biosynthesis, pyruvate => valine / 2-oxobutanoate => isoleucine (M00019)
* Serine biosynthesis, glycerate-3P => serine (M00020)
* Cysteine biosynthesis, serine => cysteine (M00021)
* Shikimate pathway, phosphoenolpyruvate + erythrose-4P => chorismate (M00022)
* Tryptophan biosynthesis, chorismate => tryptophan (M00023)
* Phenylalanine biosynthesis, chorismate => phenylpyruvate => phenylalanine (M00024)
* Tyrosine biosynthesis, chorismate => HPP => tyrosine (M00025)
* Riboflavin biosynthesis, plants and bacteria, GTP => riboflavin/FMN/FAD (M00125)
* Tetrahydrofolate biosynthesis, GTP => THF (M00126)
* Histidine biosynthesis, PRPP => histidine (M00026)
* Thiamine biosynthesis, prokaryotes, AIR (+ DXP/tyrosine) => TMP/TPP (M00127)
* De novo purine biosynthesis, PRPP + glutamine => IMP (M00048)
* Adenine ribonucleotide biosynthesis, IMP => ADP,ATP (M00049)
* Guanine ribonucleotide biosynthesis, IMP => GDP,GTP (M00050)
* De novo pyrimidine biosynthesis, glutamine (+ PRPP) => UMP (M00051)
* Cytochrome c oxidase, cbb3-type (M00156)
* Deoxyribonucleotide biosynthesis, ADP/GDP/CDP/UDP => dATP/dGTP/dCTP/dUTP (M00053)
* Leucine degradation, leucine => acetoacetate + acetyl-CoA (M00036)
* beta-Oxidation, acyl-CoA synthesis (M00086)
* Polyamine biosynthesis, arginine => agmatine => putrescine => spermidine (M00133)
* KDO2-lipid A biosynthesis, Raetz pathway, LpxL-LpxM type (M00060)
* CMP-KDO biosynthesis, ribulose-5P => CMP-KDO (M00063)
* Cytochrome bd ubiquinol oxidase (M00153)
* Histidine degradation, histidine => N-formiminoglutamate => glutamate (M00045)
* Succinate dehydrogenase, prokaryotes (M00149)
* Citrate cycle, first carbon oxidation, oxaloacetate => 2-oxoglutarate (M00010)
* Citrate cycle, second carbon oxidation, 2-oxoglutarate => oxaloacetate (M00011)
* Glyoxylate cycle (M00012)
* Glycolysis, core module involving three-carbon compounds (M00002)
* Pentose phosphate pathway (Pentose phosphate cycle) (M00004)
* Pentose phosphate pathway, oxidative phase, glucose-6P => ribulose-5P (M00006)
* NAD biosynthesis, aspartate => quinolinate => NAD (M00115)
* Menaquinone biosynthesis, chorismate (+ polyprenyl-PP) => menaquinol (M00116)
* Ubiquinone biosynthesis, prokaryotes, chorismate (+ polyprenyl-PP) => ubiquinol (M00117)
* Pentose phosphate pathway, non-oxidative phase, fructose-6P => ribose-5P (M00007)
* Entner-Doudoroff pathway, glucose-6P => glyceraldehyde-3P + pyruvate (M00008)
* Citrate cycle (TCA cycle, Krebs cycle) (M00009)
* Proline biosynthesis, glutamate => proline (M00015)
* Lysine biosynthesis, succinyl-DAP pathway, aspartate => lysine (M00016)
* Methionine biosynthesis, aspartate => homoserine => methionine (M00017)
* Threonine biosynthesis, aspartate => homoserine => threonine (M00018)
* Coenzyme A biosynthesis, pantothenate => CoA (M00120)
* Heme biosynthesis, plants and bacteria, glutamate => heme (M00121)
* Cobalamin biosynthesis, cobyrinate a,c-diamide => cobalamin (M00122)
* Biotin biosynthesis, pimeloyl-ACP/CoA => biotin (M00123)
* Pyridoxal phosphate biosynthesis, erythrose-4P => pyridoxal-P (M00124)
* Assimilatory sulfate reduction, sulfate => H2S (M00176)
* Cytochrome bc1 complex respiratory unit (M00151)
* Cytochrome c oxidase, prokaryotes (M00155)
* Glycine cleavage system (M00621)
* Dissimilatory nitrate reduction, nitrate => ammonia (M00530)
* Isoleucine biosynthesis, threonine => 2-oxobutanoate => isoleucine (M00570)
* F-type ATPase, prokaryotes and chloroplasts (M00157)
* Phosphate acetyltransferase-acetate kinase pathway, acetyl-CoA => acetate (M00579)
* Leucine biosynthesis, 2-oxoisovalerate => 2-oxoisocaproate (M00432)
* Fatty acid biosynthesis, elongation (M00083)
* CAM (Crassulacean acid metabolism), dark (M00168)
* Pyruvate oxidation, pyruvate => acetyl-CoA (M00307)
* beta-Oxidation (M00087)
* Phosphatidylethanolamine (PE) biosynthesis, PA => PS => PE (M00093)
* dTDP-L-Rha biosynthesis, Glc-1P => dTDP-L-Rha (M00793)
* Glycogen biosynthesis, glucose-1P => glycogen/starch (M00854)
* Lipoic acid biosynthesis, plants and bacteria, octanoyl-ACP => dihydrolipoyl-E2/H (M00881)
* Molybdenum cofactor biosynthesis, GTP => molybdenum cofactor (M00880)
* Pyrimidine deoxyribonucleotide biosynthesis, UDP => dTTP (M00938)
* Proline degradation, proline => glutamate (M00970)
* UDP-GlcNAc biosynthesis, prokaryotes, Fru-6P => UDP-GlcNAc (M00909)
* UDP-MurNAc biosynthesis, Fru-6P => UDP-MurNAc (M00995)
* UDP-MurNAc biosynthesis, anhMurNAc => UDP-MurNAc (M00996)
* Methylcitrate cycle (M00982)
